A KEGG organism pathway
Organism: Escherichia coli O104:H4 2009EL-2050 (EAEC) (Prokaryotes > Bacteria > Enterobacteria > Escherichia)
The steps and any description are KEGG's general ones. This genome's genes are matched to them by orthology.

Reaction sequence 1:
1) Pyruvate + Thiamin diphosphate => 2-(alpha-Hydroxyethyl)thiamine diphosphate. Pyruvate + Thiamin diphosphate <=> 2-(alpha-Hydroxyethyl)thiamine diphosphate + CO2 (R00014, EC 1.2.4.1). Catalysed by pyruvate dehydrogenase E1 component: aceE (O3M_20895).
2) 2-(alpha-Hydroxyethyl)thiamine diphosphate + Enzyme N6-(lipoyl)lysine <=> [Dihydrolipoyllysine-residue acetyltransferase] S-acetyldihydrolipoyllysine + Thiamin diphosphate (R03270, EC 1.2.4.1). Catalysed by pyruvate dehydrogenase E1 component: aceE.
3) [Dihydrolipoyllysine-residue acetyltransferase] S-acetyldihydrolipoyllysine <=> Acetyl-CoA + Enzyme N6-(dihydrolipoyl)lysine. Acetyl-CoA + Enzyme N6-(dihydrolipoyl)lysine <=> CoA + [Dihydrolipoyllysine-residue acetyltransferase] S-acetyldihydrolipoyllysine (R02569, EC 2.3.1.12). Catalysed by pyruvate dehydrogenase E2 component (dihydrolipoyllysine-residue acetyltransferase): aceF (O3M_20890).
  Alternative to steps 1-3: Pyruvate => Acetyl-CoA. Pyruvate + CoA + NAD+ <=> Acetyl-CoA + CO2 + NADH + H+ (R00209, EC 1.2.1.104). Catalysed by pyruvate dehydrogenase E1 component: aceE; dihydrolipoyl dehydrogenase: O3M_20885; pyruvate dehydrogenase E2 component (dihydrolipoyllysine-residue acetyltransferase): aceF. Alternatively: 2 Reduced ferredoxin + Acetyl-CoA + CO2 + 2 H+ <=> 2 Oxidized ferredoxin + Pyruvate + CoA (R01196, EC 1.2.7.1). Catalysed by pyruvate-ferredoxin/flavodoxin oxidoreductase: O3M_13560. Alternatively: Pyruvate + CoA + Oxidized flavodoxin <=> Acetyl-CoA + CO2 + Reduced flavodoxin (R10866, EC 1.2.8.1). Catalysed by pyruvate-ferredoxin/flavodoxin oxidoreductase: O3M_13560.
4) Enzyme N6-(dihydrolipoyl)lysine <=> Enzyme N6-(lipoyl)lysine. Enzyme N6-(dihydrolipoyl)lysine + NAD+ <=> Enzyme N6-(lipoyl)lysine + NADH + H+ (R07618, EC 1.8.1.4). Catalysed by dihydrolipoyl dehydrogenase: O3M_20885.

Reaction sequence 2:
1) Acetyl-CoA <=> Acetyl phosphate. Acetyl-CoA + Orthophosphate <=> CoA + Acetyl phosphate (R00230, EC 2.3.1.8). Catalysed by phosphotransacetylase: eutD (O3M_07205); phosphate acetyltransferase: O3M_07960.
2) Acetyl phosphate <=> Acetate. ATP + Acetate <=> ADP + Acetyl phosphate (R00315, EC 2.7.2.1). Catalysed by acetate kinase: O3M_07965.

Reaction sequence 3:
1) Phosphoenolpyruvate + CO2 => Oxaloacetate. Orthophosphate + Oxaloacetate <=> H2O + Phosphoenolpyruvate + CO2 (R00345, EC 4.1.1.31). Catalysed by phosphoenolpyruvate carboxylase: O3M_23970.
2) Oxaloacetate <=> (S)-Malate. (S)-Malate + NAD+ <=> Oxaloacetate + NADH + H+ (R00342, EC 1.1.1.37). Catalysed by malate dehydrogenase: O3M_02830.

Further reactions:
  (S)-Malate <=> Pyruvate + CO2. (S)-Malate + NADP+ <=> Pyruvate + CO2 + NADPH + H+ (R00216, EC 1.1.1.40). Catalysed by malate dehydrogenase (oxaloacetate-decarboxylating)(NADP+): O3M_07180.
  Pyruvate <=> Phosphoenolpyruvate. ATP + Pyruvate + H2O <=> AMP + Phosphoenolpyruvate + Orthophosphate (R00199, EC 2.7.9.2). Catalysed by pyruvate, water dikinase: O3M_11685.
  Phosphoenolpyruvate => Pyruvate. ATP + Pyruvate <=> ADP + Phosphoenolpyruvate (R00200, EC 2.7.1.40). Catalysed by pyruvate kinase: O3M_10635, O3M_11820.
  Acetyl phosphate => Acetate. Acetyl phosphate + H2O <=> Acetate + Orthophosphate (R00317, EC 3.6.1.7). Catalysed by acylphosphatase: O3M_16475.
  Acetyl-CoA + Formate <=> Pyruvate. Acetyl-CoA + Formate <=> CoA + Pyruvate (R00212, EC 2.3.1.54). Catalysed by formate C-acetyltransferase: O3M_03410, O3M_16810.
  Acetate <=> Acetyl adenylate. ATP + Acetate <=> Diphosphate + Acetyl adenylate (R00316, EC 6.2.1.1). Catalysed by acetyl-CoA synthetase: O3M_23425.
  Acetyl adenylate <=> Acetyl-CoA. Acetyl adenylate + CoA <=> AMP + Acetyl-CoA (R00236, EC 6.2.1.1). Catalysed by acetyl-CoA synthetase: O3M_23425.
  Acetyl-CoA => Acetoacetyl-CoA. 2 Acetyl-CoA <=> CoA + Acetoacetyl-CoA (R00238, EC 2.3.1.9). Catalysed by acetyl-CoA C-acetyltransferase: O3M_05335.
  Acetyl-CoA => (S)-Malate. (S)-Malate + CoA <=> Acetyl-CoA + H2O + Glyoxylate (R00472, EC 2.3.3.9). Catalysed by malate synthase: O3M_04115, O3M_23730.
  (S)-Malate <=> Pyruvate. (S)-Malate + NAD+ <=> Pyruvate + CO2 + NADH + H+ (R00214, EC 1.1.1.38). Catalysed by malate dehydrogenase (oxaloacetate-decarboxylating): O3M_13065.
  Pyruvate => Acetate. Pyruvate + Ubiquinone + H2O <=> Acetate + Ubiquinol + CO2 (R03145, EC 1.2.5.1). Catalysed by pyruvate dehydrogenase (quinone): O3M_16965.
  Acetyl-CoA => Malonyl-CoA. ATP + Acetyl-CoA + HCO3- <=> ADP + Orthophosphate + Malonyl-CoA (R00742, EC 6.4.1.2). Catalysed by acetyl-CoA carboxylase, biotin carboxylase subunit: O3M_02730; acetyl-CoA carboxylase carboxyl transferase subunit alpha: O3M_20545; acetyl-CoA carboxylase carboxyl transferase subunit beta: O3M_07865; acetyl-CoA carboxylase biotin carboxyl carrier protein: O3M_02735.
  Acetyl-CoA => alpha-Isopropylmalate. alpha-Isopropylmalate + CoA <=> Acetyl-CoA + 3-Methyl-2-oxobutanoic acid + H2O (R01213, EC 2.3.3.13). Catalysed by 2-isopropylmalate synthase: O3M_21080.
  Pyruvate <=> (R)-Lactate. (R)-Lactate + Quinone <=> Pyruvate + Hydroquinone (R11591, EC 1.1.5.12). Catalysed by D-lactate dehydrogenase (quinone): O3M_08730.
  (R)-Lactate <=> Pyruvate. (R)-Lactate + NAD+ <=> Pyruvate + NADH + H+ (R00704, EC 1.1.1.28). Catalysed by D-lactate dehydrogenase (quinone): O3M_08730; D-lactate dehydrogenase: O3M_13545.
  Oxaloacetate <=> Phosphoenolpyruvate. ATP + Oxaloacetate <=> ADP + Phosphoenolpyruvate + CO2 (R00341, EC 4.1.1.49). Catalysed by phosphoenolpyruvate carboxykinase (ATP): O3M_02100.
  Phosphoenolpyruvate => Pyruvate. Nucleoside triphosphate + Pyruvate <=> NDP + Phosphoenolpyruvate (R02320, EC 2.7.1.40). Catalysed by pyruvate kinase: O3M_10635, O3M_11820.
  (S)-Malate <=> Fumarate. (S)-Malate <=> Fumarate + H2O (R01082, EC 4.2.1.2). Catalysed by fumarate hydratase D: O3M_11825; fumarate hydratase, class I: O3M_12140, O3M_23185; fumarate hydratase, class II: fumC (O3M_12145); fumarate hydratase E: O3M_04845.
  Fumarate => Succinate. Quinone + Succinate <=> Hydroquinone + Fumarate (R02164, EC 1.3.5.1). Catalysed by succinate dehydrogenase flavoprotein subunit: O3M_22765; succinate dehydrogenase iron-sulfur subunit: O3M_22770; succinate dehydrogenase subunit C: O3M_22775; succinate dehydrogenase subunit D: O3M_22780.
  (S)-Malate <=> Oxaloacetate. (S)-Malate + FAD <=> Oxaloacetate + FADH2 (R01257, EC 1.1.5.4). Catalysed by malate dehydrogenase (quinone): O3M_08345.
  (S)-Lactate => Pyruvate. (S)-Lactate + 2 Ferricytochrome c <=> Pyruvate + 2 Ferrocytochrome c + 2 H+ (R00196, EC 1.1.2.3). Catalysed by L-lactate dehydrogenase (cytochrome): lldD (O3M_00830).
  Ethanol <=> Acetaldehyde. Ethanol + NADP+ <=> Acetaldehyde + NADPH + H+ (R00746, EC 1.1.1.2). Catalysed by alcohol/geraniol dehydrogenase (NADP+): O3M_22190; alcohol dehydrogenase (NADP+): O3M_19830.
  Acetaldehyde <=> Acetyl-CoA. Acetaldehyde + CoA + NAD+ <=> Acetyl-CoA + NADH + H+ (R00228, EC 1.2.1.10). Catalysed by aldehyde dehydrogenase: O3M_07220; acetaldehyde dehydrogenase / alcohol dehydrogenase: O3M_14420; acetaldehyde dehydrogenase: O3M_19705.
  Acetaldehyde <=> Acetate. Acetaldehyde + NADP+ + H2O <=> Acetate + NADPH + H+ (R00711, EC 1.2.1.-). Catalysed by aldehyde dehydrogenase: O3M_00935.
  Ethanol <=> Acetaldehyde. Ethanol + NAD+ <=> Acetaldehyde + NADH + H+ (R00754, EC 1.1.1.1). Catalysed by S-(hydroxymethyl)glutathione dehydrogenase / alcohol dehydrogenase: O3M_19680; alcohol dehydrogenase: O3M_07230; acetaldehyde dehydrogenase / alcohol dehydrogenase: O3M_14420; alcohol dehydrogenase, propanol-preferring: O3M_13070; alcohol dehydrogenase: O3M_00930.
  (R)-S-Lactoylglutathione => (R)-Lactate. (R)-S-Lactoylglutathione + H2O <=> Glutathione + (R)-Lactate (R01736, EC 3.1.2.6). Catalysed by hydroxyacylglutathione hydrolase: O3M_16690, O3M_20425.
  (R)-Lactaldehyde <=> Methylglyoxal. (R)-Lactaldehyde + NAD+ <=> Methylglyoxal + NADH + H+ (R02527, EC 1.1.1.79). Catalysed by glyoxylate/hydroxypyruvate reductase: ghrA (O3M_15365).
  Methylglyoxal => Pyruvate. Methylglyoxal + NAD+ + H2O <=> Pyruvate + NADH + H+ (R00203, EC 1.2.1.22). Catalysed by lactaldehyde dehydrogenase / glycolaldehyde dehydrogenase: O3M_13385.
  (S)-Lactaldehyde => (S)-Lactate. (S)-Lactaldehyde + NAD+ + H2O <=> (S)-Lactate + NADH + H+ (R01446, EC 1.2.1.22). Catalysed by lactaldehyde dehydrogenase / glycolaldehyde dehydrogenase: O3M_13385.
  Methylglyoxal => (R)-Lactate. (R)-Lactate <=> Methylglyoxal + H2O (R09796, EC 4.2.1.130). Catalysed by D-lactate dehydratase / protein deglycase: O3M_09740.
  (R)-S-Lactoylglutathione <=> Methylglyoxal. (R)-S-Lactoylglutathione <=> Glutathione + Methylglyoxal (R02530, EC 4.4.1.5). Catalysed by lactoylglutathione lyase: O3M_11940.

Other genes on the map:
  O3M_01125: bifunctional glyoxylate/hydroxypyruvate reductase B [K00090; EC 1.1.1.79, 1.1.1.81, 1.1.1.215]
  O3M_14745: hypothetical protein [K29029; EC 5.3.2.2]

Compounds on the reference map, across all species:
Pyruvate; Acetyl-CoA; Acetate; Oxaloacetate; Succinate; Formate; Thiamin diphosphate; Phosphoenolpyruvate; Malonyl-CoA; Acetaldehyde; Fumarate; (S)-Malate; (S)-Lactate; Acetyl phosphate; (R)-Lactate; Acetoacetyl-CoA; (S)-Lactaldehyde; Ethanol; Methylglyoxal; (R)-Lactaldehyde; (R)-2-Hydroxybutane-1,2,4-tricarboxylate; (R)-2-Ethylmalate; alpha-Isopropylmalate; Acetylenedicarboxylate; (R)-S-Lactoylglutathione; 2-Hydroxyethylenedicarboxylate; 2-(alpha-Hydroxyethyl)thiamine diphosphate; Acetyl adenylate; 2-Propylmalate; Enzyme N6-(lipoyl)lysine; Enzyme N6-(dihydrolipoyl)lysine; [Dihydrolipoyllysine-residue acetyltransferase] S-acetyldihydrolipoyllysine

The pathway described above: Pyruvate metabolism - Escherichia coli O104:H4 2009EL-2050 (EAEC)
KEGG pathway esm00620
Class: Metabolism > Carbohydrate metabolism

Modules complete in this genome:
  Phosphate acetyltransferase-acetate kinase pathway, acetyl-CoA => acetate (M00579)
  CAM (Crassulacean acid metabolism), dark (M00168)
  Pyruvate oxidation, pyruvate => acetyl-CoA (M00307)

Related pathways:
  Glycolysis / Gluconeogenesis; Citrate cycle (TCA cycle); Fatty acid biosynthesis; Alanine, aspartate and glutamate metabolism; Glycine, serine and threonine metabolism; Valine, leucine and isoleucine biosynthesis; Lysine biosynthesis; Glyoxylate and dicarboxylate metabolism; Propanoate metabolism; Butanoate metabolism; Nicotinate and nicotinamide metabolism
